One subsystem of ecYeastGEM_LpH (SysBioChalmers/workshops), a genome-scale metabolic model of Saccharomyces cerevisiae S288C: 731 reactions and 29 genes (part 6 of 7).

- dihydroxyacetone phosphate [lipid particle] + stearoyl-CoA [lipid particle] + 0.0030259 prot_P36148 [cytoplasm] => CoA [lipid particle] + acylglycerone phosphate (18:0) [lipid particle]. dihydroxyacetone phosphate acyltransferase (18:0), lipid particle (No1), encoded by GPT2 [YKR067W].
- dihydroxyacetone phosphate [lipid particle] + oleoyl-CoA [lipid particle] + 0.0030259 prot_P36148 [cytoplasm] => CoA [lipid particle] + acylglycerone phosphate (18:1) [lipid particle]. dihydroxyacetone phosphate acyltransferase (18:1), lipid particle (No1), encoded by GPT2 [YKR067W].
- H2O [vacuolar membrane] + 1,2-diacylglycerol 3-diphosphate (1-16:0, 2-16:1) [vacuolar membrane] + 2.8735e-06 prot_Q05521 [cytoplasm] => phosphatidate (1-16:0, 2-16:1) [vacuolar membrane] + phosphate [vacuolar membrane] + H+ [vacuolar membrane]. DGPP phosphatase (1-16:0, 2-16:1), vacuolar membrane (No1), encoded by DPP1 [YDR284C].
- phosphatidate (1-16:0, 2-16:1) [vacuolar membrane] + H2O [vacuolar membrane] + 2.8735e-06 prot_Q05521 [cytoplasm] => phosphate [vacuolar membrane] + diglyceride (1-16:0, 2-16:1) [vacuolar membrane]. PA phosphatase (1-16:0, 2-16:1), vacuolar membrane (No1), encoded by DPP1 [YDR284C].
- H2O [vacuolar membrane] + 1,2-diacylglycerol 3-diphosphate (1-16:1, 2-16:1) [vacuolar membrane] + 2.8735e-06 prot_Q05521 [cytoplasm] => phosphate [vacuolar membrane] + phosphatidate (1-16:1, 2-16:1) [vacuolar membrane] + H+ [vacuolar membrane]. DGPP phosphatase (1-16:1, 2-16:1), vacuolar membrane (No1), encoded by DPP1 [YDR284C].
- H2O [vacuolar membrane] + phosphatidate (1-16:1, 2-16:1) [vacuolar membrane] + 2.8735e-06 prot_Q05521 [cytoplasm] => phosphate [vacuolar membrane] + diglyceride (1-16:1, 2-16:1) [vacuolar membrane]. PA phosphatase (1-16:1, 2-16:1), vacuolar membrane (No1), encoded by DPP1 [YDR284C].
- H2O [vacuolar membrane] + 1,2-diacylglycerol 3-diphosphate (1-18:0, 2-16:1) [vacuolar membrane] + 2.8735e-06 prot_Q05521 [cytoplasm] => phosphate [vacuolar membrane] + phosphatidate (1-18:0, 2-16:1) [vacuolar membrane] + H+ [vacuolar membrane]. DGPP phosphatase (1-18:0, 2-16:1), vacuolar membrane (No1), encoded by DPP1 [YDR284C].
- H2O [vacuolar membrane] + phosphatidate (1-18:0, 2-16:1) [vacuolar membrane] + 2.8735e-06 prot_Q05521 [cytoplasm] => phosphate [vacuolar membrane] + diglyceride (1-18:0, 2-16:1) [vacuolar membrane]. PA phosphatase (1-18:0, 2-16:1), vacuolar membrane (No1), encoded by DPP1 [YDR284C].
- H2O [vacuolar membrane] + 1,2-diacylglycerol 3-diphosphate (1-18:1, 2-16:1) [vacuolar membrane] + 2.8735e-06 prot_Q05521 [cytoplasm] => phosphate [vacuolar membrane] + phosphatidate (1-18:1, 2-16:1) [vacuolar membrane] + H+ [vacuolar membrane]. DGPP phosphatase (1-18:1, 2-16:1), vacuolar membrane (No1), encoded by DPP1 [YDR284C].
- H2O [vacuolar membrane] + phosphatidate (1-18:1, 2-16:1) [vacuolar membrane] + 2.8735e-06 prot_Q05521 [cytoplasm] => phosphate [vacuolar membrane] + diglyceride (1-18:1, 2-16:1) [vacuolar membrane]. PA phosphatase (1-18:1, 2-16:1), vacuolar membrane (No1), encoded by DPP1 [YDR284C].
- H2O [vacuolar membrane] + 1,2-diacylglycerol 3-diphosphate (1-16:0, 2-18:1) [vacuolar membrane] + 2.8735e-06 prot_Q05521 [cytoplasm] => phosphate [vacuolar membrane] + phosphatidate (1-16:0, 2-18:1) [vacuolar membrane] + H+ [vacuolar membrane]. DGPP phosphatase (1-16:0, 2-18:1), vacuolar membrane (No1), encoded by DPP1 [YDR284C].
- H2O [vacuolar membrane] + phosphatidate (1-16:0, 2-18:1) [vacuolar membrane] + 2.8735e-06 prot_Q05521 [cytoplasm] => phosphate [vacuolar membrane] + diglyceride (1-16:0, 2-18:1) [vacuolar membrane]. PA phosphatase (1-16:0, 2-18:1), vacuolar membrane (No1), encoded by DPP1 [YDR284C].
- H2O [vacuolar membrane] + 1,2-diacylglycerol 3-diphosphate (1-16:1, 2-18:1) [vacuolar membrane] + 2.8735e-06 prot_Q05521 [cytoplasm] => phosphate [vacuolar membrane] + phosphatidate (1-16:1, 2-18:1) [vacuolar membrane] + H+ [vacuolar membrane]. DGPP phosphatase (1-16:1, 2-18:1), vacuolar membrane (No1), encoded by DPP1 [YDR284C].
- H2O [vacuolar membrane] + phosphatidate (1-16:1, 2-18:1) [vacuolar membrane] + 2.8735e-06 prot_Q05521 [cytoplasm] => phosphate [vacuolar membrane] + diglyceride (1-16:1, 2-18:1) [vacuolar membrane]. PA phosphatase (1-16:1, 2-18:1), vacuolar membrane (No1), encoded by DPP1 [YDR284C].
- H2O [vacuolar membrane] + 1,2-diacylglycerol 3-diphosphate (1-18:0, 2-18:1) [vacuolar membrane] + 2.8735e-06 prot_Q05521 [cytoplasm] => phosphate [vacuolar membrane] + phosphatidate (1-18:0, 2-18:1) [vacuolar membrane] + H+ [vacuolar membrane]. DGPP phosphatase (1-18:0, 2-18:1), vacuolar membrane (No1), encoded by DPP1 [YDR284C].
- H2O [vacuolar membrane] + phosphatidate (1-18:0, 2-18:1) [vacuolar membrane] + 2.8735e-06 prot_Q05521 [cytoplasm] => phosphate [vacuolar membrane] + diglyceride (1-18:0, 2-18:1) [vacuolar membrane]. PA phosphatase (1-18:0, 2-18:1), vacuolar membrane (No1), encoded by DPP1 [YDR284C].
- H2O [vacuolar membrane] + 1,2-diacylglycerol 3-diphosphate (1-18:1, 2-18:1) [vacuolar membrane] + 2.8735e-06 prot_Q05521 [cytoplasm] => phosphate [vacuolar membrane] + phosphatidate (1-18:1, 2-18:1) [vacuolar membrane] + H+ [vacuolar membrane]. DGPP phosphatase (1-18:1, 2-18:1), vacuolar membrane (No1), encoded by DPP1 [YDR284C].
- H2O [vacuolar membrane] + phosphatidate (1-18:1, 2-18:1) [vacuolar membrane] + 2.8735e-06 prot_Q05521 [cytoplasm] => phosphate [vacuolar membrane] + diglyceride (1-18:1, 2-18:1) [vacuolar membrane]. PA phosphatase (1-18:1, 2-18:1), vacuolar membrane (No1), encoded by DPP1 [YDR284C].
- H2O [vacuolar membrane] + 1-acyl-sn-glycerol 3-phosphate (16:0) [vacuolar membrane] + 2.8735e-06 prot_Q05521 [cytoplasm] => phosphate [vacuolar membrane] + 1-monoglyceride (16:0) [vacuolar membrane]. lysoPA phosphatase (16:0), vacuolar membrane (No1), encoded by DPP1 [YDR284C].
- H2O [vacuolar membrane] + 1-acyl-sn-glycerol 3-phosphate (16:1) [vacuolar membrane] + 2.8735e-06 prot_Q05521 [cytoplasm] => phosphate [vacuolar membrane] + 1-monoglyceride (16:1) [vacuolar membrane]. lysoPA phosphatase (16:1), vacuolar membrane (No1), encoded by DPP1 [YDR284C].
- H2O [vacuolar membrane] + 1-acyl-sn-glycerol 3-phosphate (18:0) [vacuolar membrane] + 2.8735e-06 prot_Q05521 [cytoplasm] => phosphate [vacuolar membrane] + 1-monoglyceride (18:0) [vacuolar membrane]. lysoPA phosphatase (18:0), vacuolar membrane (No1), encoded by DPP1 [YDR284C].
- H2O [vacuolar membrane] + 1-acyl-sn-glycerol 3-phosphate (18:1) [vacuolar membrane] + 2.8735e-06 prot_Q05521 [cytoplasm] => phosphate [vacuolar membrane] + 1-monoglyceride (18:1) [vacuolar membrane]. lysoPA phosphatase (18:1), vacuolar membrane (No1), encoded by DPP1 [YDR284C].
- H2O [mitochondrion] + diglyceride (1-16:0, 2-18:1) [mitochondrion] + 2.2584e-05 prot_P54857 [cytoplasm] => H+ [mitochondrion] + 1-monoglyceride (16:0) [mitochondrion] + oleate [mitochondrion]. DAG lipase (1-16:0, 2-18:1), mitochondrion (No1), encoded by TGL2 [YDR058C].
- H2O [mitochondrion] + diglyceride (1-16:1, 2-18:1) [mitochondrion] + 2.2584e-05 prot_P54857 [cytoplasm] => H+ [mitochondrion] + oleate [mitochondrion] + 1-monoglyceride (16:1) [mitochondrion]. DAG lipase (1-16:1, 2-18:1), mitochondrion (No1), encoded by TGL2 [YDR058C].
- H2O [mitochondrion] + diglyceride (1-18:0, 2-18:1) [mitochondrion] + 2.2584e-05 prot_P54857 [cytoplasm] => H+ [mitochondrion] + oleate [mitochondrion] + 1-monoglyceride (18:0) [mitochondrion]. DAG lipase (1-18:0, 2-18:1), mitochondrion (No1), encoded by TGL2 [YDR058C].
- H2O [mitochondrion] + diglyceride (1-18:1, 2-18:1) [mitochondrion] + 2.2584e-05 prot_P54857 [cytoplasm] => H+ [mitochondrion] + oleate [mitochondrion] + 1-monoglyceride (18:1) [mitochondrion]. DAG lipase (1-18:1, 2-18:1), mitochondrion (No1), encoded by TGL2 [YDR058C].
- H2O [lipid particle] + phosphatidylcholine (1-16:0, 2-16:1) [lipid particle] + 2.2584e-05 prot_P36165 [cytoplasm] => H+ [lipid particle] + palmitoleate [lipid particle] + 1-acylglycerophosphocholine (16:0) [lipid particle]. PC phospholipase A2 (1-16:0, 2-16:1), lipid particle (No1), encoded by TGL4 [YKR089C].
- H2O [lipid particle] + phosphatidylcholine (1-16:1, 2-16:1) [lipid particle] + 2.2584e-05 prot_P36165 [cytoplasm] => H+ [lipid particle] + palmitoleate [lipid particle] + 1-acylglycerophosphocholine (16:1) [lipid particle]. PC phospholipase A2 (1-16:1, 2-16:1), lipid particle (No1), encoded by TGL4 [YKR089C].
- H2O [lipid particle] + phosphatidylcholine (1-18:0, 2-16:1) [lipid particle] + 2.2584e-05 prot_P36165 [cytoplasm] => H+ [lipid particle] + palmitoleate [lipid particle] + 1-acylglycerophosphocholine (18:0) [lipid particle]. PC phospholipase A2 (1-18:0, 2-16:1), lipid particle (No1), encoded by TGL4 [YKR089C].
- H2O [lipid particle] + phosphatidylcholine (1-18:1, 2-16:1) [lipid particle] + 2.2584e-05 prot_P36165 [cytoplasm] => H+ [lipid particle] + palmitoleate [lipid particle] + 1-acylglycerophosphocholine (18:1) [lipid particle]. PC phospholipase A2 (1-18:1, 2-16:1), lipid particle (No1), encoded by TGL4 [YKR089C].
- H2O [lipid particle] + phosphatidylcholine (1-16:0, 2-18:1) [lipid particle] + 2.2584e-05 prot_P36165 [cytoplasm] => H+ [lipid particle] + oleate [lipid particle] + 1-acylglycerophosphocholine (16:0) [lipid particle]. PC phospholipase A2 (1-16:0, 2-18:1), lipid particle (No1), encoded by TGL4 [YKR089C].
- H2O [lipid particle] + phosphatidylcholine (1-16:1, 2-18:1) [lipid particle] + 2.2584e-05 prot_P36165 [cytoplasm] => H+ [lipid particle] + oleate [lipid particle] + 1-acylglycerophosphocholine (16:1) [lipid particle]. PC phospholipase A2 (1-16:1, 2-18:1), lipid particle (No1), encoded by TGL4 [YKR089C].
- H2O [lipid particle] + phosphatidylcholine (1-18:0, 2-18:1) [lipid particle] + 2.2584e-05 prot_P36165 [cytoplasm] => H+ [lipid particle] + oleate [lipid particle] + 1-acylglycerophosphocholine (18:0) [lipid particle]. PC phospholipase A2 (1-18:0, 2-18:1), lipid particle (No1), encoded by TGL4 [YKR089C].
- H2O [lipid particle] + phosphatidylcholine (1-18:1, 2-18:1) [lipid particle] + 2.2584e-05 prot_P36165 [cytoplasm] => H+ [lipid particle] + oleate [lipid particle] + 1-acylglycerophosphocholine (18:1) [lipid particle]. PC phospholipase A2 (1-18:1, 2-18:1), lipid particle (No1), encoded by TGL4 [YKR089C].
- H2O [lipid particle] + phosphatidylethanolamine (1-16:0, 2-16:1) [lipid particle] + 2.2584e-05 prot_P36165 [cytoplasm] => H+ [lipid particle] + palmitoleate [lipid particle] + 1-acylglycerophosphoethanolamine (16:0) [lipid particle]. PE phospholipase A2 (1-16:0, 2-16:1), lipid particle (No1), encoded by TGL4 [YKR089C].
- oleoyl-CoA [lipid particle] + 1-acylglycerophosphoethanolamine (16:0) [lipid particle] + 2.2584e-05 prot_P40308 [cytoplasm] => CoA [lipid particle] + phosphatidylethanolamine (1-16:0, 2-18:1) [lipid particle]. lysoPE (1-16:0) oleoyl-CoA acyltransferase, lipid particle (No1), encoded by TGL3 [YMR313C].
- H2O [lipid particle] + phosphatidylethanolamine (1-16:0, 2-18:1) [lipid particle] + 2.2584e-05 prot_P36165 [cytoplasm] => H+ [lipid particle] + oleate [lipid particle] + 1-acylglycerophosphoethanolamine (16:0) [lipid particle]. PE phospholipase A2 (1-16:0, 2-18:1), lipid particle (No1), encoded by TGL4 [YKR089C].
- H2O [lipid particle] + phosphatidylethanolamine (1-16:1, 2-16:1) [lipid particle] + 2.2584e-05 prot_P36165 [cytoplasm] => H+ [lipid particle] + palmitoleate [lipid particle] + 1-acylglycerophosphoethanolamine (16:1) [lipid particle]. PE phospholipase A2 (1-16:1, 2-16:1), lipid particle (No1), encoded by TGL4 [YKR089C].
- oleoyl-CoA [lipid particle] + 1-acylglycerophosphoethanolamine (16:1) [lipid particle] + 2.2584e-05 prot_P40308 [cytoplasm] => CoA [lipid particle] + phosphatidylethanolamine (1-16:1, 2-18:1) [lipid particle]. lysoPE (1-16:1) oleoyl-CoA acyltransferase, lipid particle (No1), encoded by TGL3 [YMR313C].
- H2O [lipid particle] + phosphatidylethanolamine (1-16:1, 2-18:1) [lipid particle] + 2.2584e-05 prot_P36165 [cytoplasm] => H+ [lipid particle] + oleate [lipid particle] + 1-acylglycerophosphoethanolamine (16:1) [lipid particle]. PE phospholipase A2 (1-16:1, 2-18:1), lipid particle (No1), encoded by TGL4 [YKR089C].
- H2O [lipid particle] + phosphatidylethanolamine (1-18:0, 2-16:1) [lipid particle] + 2.2584e-05 prot_P36165 [cytoplasm] => H+ [lipid particle] + palmitoleate [lipid particle] + 1-acylglycerophosphoethanolamine (18:0) [lipid particle]. PE phospholipase A2 (1-18:0, 2-16:1), lipid particle (No1), encoded by TGL4 [YKR089C].
- oleoyl-CoA [lipid particle] + 1-acylglycerophosphoethanolamine (18:0) [lipid particle] + 2.2584e-05 prot_P40308 [cytoplasm] => CoA [lipid particle] + phosphatidylethanolamine (1-18:0, 2-18:1) [lipid particle]. lysoPE (1-18:0) oleoyl-CoA acyltransferase, lipid particle (No1), encoded by TGL3 [YMR313C].
- H2O [lipid particle] + phosphatidylethanolamine (1-18:0, 2-18:1) [lipid particle] + 2.2584e-05 prot_P36165 [cytoplasm] => H+ [lipid particle] + oleate [lipid particle] + 1-acylglycerophosphoethanolamine (18:0) [lipid particle]. PE phospholipase A2 (1-18:0, 2-18:1), lipid particle (No1), encoded by TGL4 [YKR089C].
- H2O [lipid particle] + phosphatidylethanolamine (1-18:1, 2-16:1) [lipid particle] + 2.2584e-05 prot_P36165 [cytoplasm] => H+ [lipid particle] + palmitoleate [lipid particle] + 1-acylglycerophosphoethanolamine (18:1) [lipid particle]. PE phospholipase A2 (1-18:1, 2-16:1), lipid particle (No1), encoded by TGL4 [YKR089C].
- oleoyl-CoA [lipid particle] + 1-acylglycerophosphoethanolamine (18:1) [lipid particle] + 2.2584e-05 prot_P40308 [cytoplasm] => CoA [lipid particle] + phosphatidylethanolamine (1-18:1, 2-18:1) [lipid particle]. lysoPE (1-18:1) oleoyl-CoA acyltransferase, lipid particle (No1), encoded by TGL3 [YMR313C].
- H2O [lipid particle] + phosphatidylethanolamine (1-18:1, 2-18:1) [lipid particle] + 2.2584e-05 prot_P36165 [cytoplasm] => H+ [lipid particle] + oleate [lipid particle] + 1-acylglycerophosphoethanolamine (18:1) [lipid particle]. PE phospholipase A2 (1-18:1, 2-18:1), lipid particle (No1), encoded by TGL4 [YKR089C].
- ATP + glycerol + 1.6633e-07 prot_P32190 => ADP + glycerol 3-phosphate + H+ in the cytoplasm. glycerol kinase (No1), encoded by GUT1 [YHL032C].
- glycerol 3-phosphate + H2O => pmet_r_0489 in the cytoplasm. glycerol-3-phosphatase (arm), encoded by GPP2 [YER062C] or GPP1 [YIL053W].
- pmet_r_0489 + 2.489e-05 prot_P40106 => glycerol + phosphate in the cytoplasm. glycerol-3-phosphatase (No1), encoded by GPP2 [YER062C].
- pmet_r_0489 + 2.489e-05 prot_P41277 => glycerol + phosphate in the cytoplasm. glycerol-3-phosphatase (No2), encoded by GPP1 [YIL053W].
- palmitoyl-CoA [lipid particle] + diglyceride (1-16:0, 2-16:1) [lipid particle] + 0.00030193 prot_Q08650 [cytoplasm] => CoA [lipid particle] + triglyceride (1-16:0, 2-16:1, 3-16:0) [lipid particle]. diacylglycerol acyltransferase (1-16:0, 2-16:1, 3-16:0), lipid particle (No1), encoded by DGA1 [YOR245C].
- triglyceride (1-16:0, 2-16:1, 3-16:0) + H2O => pmet_r_3264 in the lipid particle. TAG lipase (1-16:0, 2-16:1, 3-16:0), lipid particle (arm), encoded by LDH1 [YBR204C] or TGL4 [YKR089C] or TGL3 [YMR313C] or TGL5 [YOR081C] or ATG15 [YCR068W].
- pmet_r_3264 [lipid particle] + 2.2584e-05 prot_P38139 [cytoplasm] => H+ [lipid particle] + palmitate [lipid particle] + diglyceride (1-16:0, 2-16:1) [lipid particle]. TAG lipase (1-16:0, 2-16:1, 3-16:0), lipid particle (No1), encoded by LDH1 [YBR204C].
- palmitoleoyl-CoA(4-) [lipid particle] + diglyceride (1-16:0, 2-16:1) [lipid particle] + 0.00030193 prot_Q08650 [cytoplasm] => CoA [lipid particle] + triglyceride (1-16:0, 2-16:1, 3-16:1) [lipid particle]. diacylglycerol acyltransferase (1-16:0, 2-16:1, 3-16:1), lipid particle (No1), encoded by DGA1 [YOR245C].
- triglyceride (1-16:0, 2-16:1, 3-16:1) + H2O => pmet_r_3265 in the lipid particle. TAG lipase (1-16:0, 2-16:1, 3-16:1), lipid particle (arm), encoded by LDH1 [YBR204C] or TGL4 [YKR089C] or TGL3 [YMR313C] or TGL5 [YOR081C].
- 2.2584e-05 prot_P38139 [cytoplasm] + pmet_r_3265 [lipid particle] => H+ [lipid particle] + palmitoleate [lipid particle] + diglyceride (1-16:0, 2-16:1) [lipid particle]. TAG lipase (1-16:0, 2-16:1, 3-16:1), lipid particle (No1), encoded by LDH1 [YBR204C].
- stearoyl-CoA [lipid particle] + diglyceride (1-16:0, 2-16:1) [lipid particle] + 0.00030193 prot_Q08650 [cytoplasm] => CoA [lipid particle] + triglyceride (1-16:0, 2-16:1, 3-18:0) [lipid particle]. diacylglycerol acyltransferase (1-16:0, 2-16:1, 3-18:0), lipid particle (No1), encoded by DGA1 [YOR245C].
- triglyceride (1-16:0, 2-16:1, 3-18:0) + H2O => pmet_r_3266 in the lipid particle. TAG lipase (1-16:0, 2-16:1, 3-18:0), lipid particle (arm), encoded by LDH1 [YBR204C] or TGL4 [YKR089C] or TGL3 [YMR313C] or TGL5 [YOR081C].
- 2.2584e-05 prot_P38139 [cytoplasm] + pmet_r_3266 [lipid particle] => H+ [lipid particle] + stearate [lipid particle] + diglyceride (1-16:0, 2-16:1) [lipid particle]. TAG lipase (1-16:0, 2-16:1, 3-18:0), lipid particle (No1), encoded by LDH1 [YBR204C].
- oleoyl-CoA [lipid particle] + diglyceride (1-16:0, 2-16:1) [lipid particle] + 0.00030193 prot_Q08650 [cytoplasm] => CoA [lipid particle] + triglyceride (1-16:0, 2-16:1, 3-18:1) [lipid particle]. diacylglycerol acyltransferase (1-16:0, 2-16:1, 3-18:1), lipid particle (No1), encoded by DGA1 [YOR245C].
- triglyceride (1-16:0, 2-16:1, 3-18:1) + H2O => pmet_r_3267 in the lipid particle. TAG lipase (1-16:0, 2-16:1, 3-18:1), lipid particle (arm), encoded by LDH1 [YBR204C] or TGL4 [YKR089C] or TGL3 [YMR313C] or TGL5 [YOR081C].
- 2.2584e-05 prot_P38139 [cytoplasm] + pmet_r_3267 [lipid particle] => H+ [lipid particle] + oleate [lipid particle] + diglyceride (1-16:0, 2-16:1) [lipid particle]. TAG lipase (1-16:0, 2-16:1, 3-18:1), lipid particle (No1), encoded by LDH1 [YBR204C].
- diglyceride (1-16:0, 2-16:1) [lipid particle] + H2O [lipid particle] + 2.2584e-05 prot_P40308 [cytoplasm] => H+ [lipid particle] + palmitoleate [lipid particle] + 1-monoglyceride (16:0) [lipid particle]. DAG lipase (1-16:0, 2-16:1), lipid particle (No1), encoded by TGL3 [YMR313C].
- H2O [lipid particle] + 1-monoglyceride (16:0) [lipid particle] + 0.00024582 prot_P28321 [cytoplasm] => H+ [lipid particle] + palmitate [lipid particle] + glycerol [lipid particle]. MAG lipase (1-16:0), lipid particle (No1), encoded by YJU3 [YKL094W].
- 2.2584e-05 prot_P36165 [cytoplasm] + pmet_r_3267 [lipid particle] => H+ [lipid particle] + oleate [lipid particle] + diglyceride (1-16:0, 2-16:1) [lipid particle]. TAG lipase (1-16:0, 2-16:1, 3-18:1), lipid particle (No2), encoded by TGL4 [YKR089C].
- 2.2584e-05 prot_P40308 [cytoplasm] + pmet_r_3267 [lipid particle] => H+ [lipid particle] + oleate [lipid particle] + diglyceride (1-16:0, 2-16:1) [lipid particle]. TAG lipase (1-16:0, 2-16:1, 3-18:1), lipid particle (No3), encoded by TGL3 [YMR313C].
- 2.2584e-05 prot_Q12043 [cytoplasm] + pmet_r_3267 [lipid particle] => H+ [lipid particle] + oleate [lipid particle] + diglyceride (1-16:0, 2-16:1) [lipid particle]. TAG lipase (1-16:0, 2-16:1, 3-18:1), lipid particle (No4), encoded by TGL5 [YOR081C].
- 2.2584e-05 prot_P36165 [cytoplasm] + pmet_r_3266 [lipid particle] => H+ [lipid particle] + stearate [lipid particle] + diglyceride (1-16:0, 2-16:1) [lipid particle]. TAG lipase (1-16:0, 2-16:1, 3-18:0), lipid particle (No2), encoded by TGL4 [YKR089C].
- 2.2584e-05 prot_P40308 [cytoplasm] + pmet_r_3266 [lipid particle] => H+ [lipid particle] + stearate [lipid particle] + diglyceride (1-16:0, 2-16:1) [lipid particle]. TAG lipase (1-16:0, 2-16:1, 3-18:0), lipid particle (No3), encoded by TGL3 [YMR313C].
- 2.2584e-05 prot_Q12043 [cytoplasm] + pmet_r_3266 [lipid particle] => H+ [lipid particle] + stearate [lipid particle] + diglyceride (1-16:0, 2-16:1) [lipid particle]. TAG lipase (1-16:0, 2-16:1, 3-18:0), lipid particle (No4), encoded by TGL5 [YOR081C].
- 2.2584e-05 prot_P36165 [cytoplasm] + pmet_r_3265 [lipid particle] => H+ [lipid particle] + palmitoleate [lipid particle] + diglyceride (1-16:0, 2-16:1) [lipid particle]. TAG lipase (1-16:0, 2-16:1, 3-16:1), lipid particle (No2), encoded by TGL4 [YKR089C].
- 2.2584e-05 prot_P40308 [cytoplasm] + pmet_r_3265 [lipid particle] => H+ [lipid particle] + palmitoleate [lipid particle] + diglyceride (1-16:0, 2-16:1) [lipid particle]. TAG lipase (1-16:0, 2-16:1, 3-16:1), lipid particle (No3), encoded by TGL3 [YMR313C].
- 2.2584e-05 prot_Q12043 [cytoplasm] + pmet_r_3265 [lipid particle] => H+ [lipid particle] + palmitoleate [lipid particle] + diglyceride (1-16:0, 2-16:1) [lipid particle]. TAG lipase (1-16:0, 2-16:1, 3-16:1), lipid particle (No4), encoded by TGL5 [YOR081C].
- 2.2584e-05 prot_P36165 [cytoplasm] + pmet_r_3264 [lipid particle] => H+ [lipid particle] + palmitate [lipid particle] + diglyceride (1-16:0, 2-16:1) [lipid particle]. TAG lipase (1-16:0, 2-16:1, 3-16:0), lipid particle (No2), encoded by TGL4 [YKR089C].
- pmet_r_3264 [lipid particle] + 2.2584e-05 prot_P40308 [cytoplasm] => H+ [lipid particle] + palmitate [lipid particle] + diglyceride (1-16:0, 2-16:1) [lipid particle]. TAG lipase (1-16:0, 2-16:1, 3-16:0), lipid particle (No3), encoded by TGL3 [YMR313C].
- 2.2584e-05 prot_Q12043 [cytoplasm] + pmet_r_3264 [lipid particle] => H+ [lipid particle] + palmitate [lipid particle] + diglyceride (1-16:0, 2-16:1) [lipid particle]. TAG lipase (1-16:0, 2-16:1, 3-16:0), lipid particle (No4), encoded by TGL5 [YOR081C].
- pmet_r_3264 [lipid particle] + 2.2584e-05 prot_P25641 [cytoplasm] => H+ [lipid particle] + palmitate [lipid particle] + diglyceride (1-16:0, 2-16:1) [lipid particle]. TAG lipase (1-16:0, 2-16:1, 3-16:0), lipid particle (No5), encoded by ATG15 [YCR068W].
- palmitoyl-CoA [lipid particle] + diglyceride (1-16:0, 2-18:1) [lipid particle] + 0.00030193 prot_Q08650 [cytoplasm] => CoA [lipid particle] + triglyceride (1-16:0, 2-18:1, 3-16:0) [lipid particle]. diacylglycerol acyltransferase (1-16:0, 2-18:1, 3-16:0), lipid particle (No1), encoded by DGA1 [YOR245C].
- triglyceride (1-16:0, 2-18:1, 3-16:0) + H2O => pmet_r_3280 in the lipid particle. TAG lipase (1-16:0, 2-18:1, 3-16:0), lipid particle (arm), encoded by LDH1 [YBR204C] or TGL4 [YKR089C] or TGL3 [YMR313C] or TGL5 [YOR081C].
- 2.2584e-05 prot_P38139 [cytoplasm] + pmet_r_3280 [lipid particle] => H+ [lipid particle] + palmitate [lipid particle] + diglyceride (1-16:0, 2-18:1) [lipid particle]. TAG lipase (1-16:0, 2-18:1, 3-16:0), lipid particle (No1), encoded by LDH1 [YBR204C].
- palmitoleoyl-CoA(4-) [lipid particle] + diglyceride (1-16:0, 2-18:1) [lipid particle] + 0.00030193 prot_Q08650 [cytoplasm] => CoA [lipid particle] + triglyceride (1-16:0, 2-18:1, 3-16:1) [lipid particle]. diacylglycerol acyltransferase (1-16:0, 2-18:1, 3-16:1), lipid particle (No1), encoded by DGA1 [YOR245C].
- triglyceride (1-16:0, 2-18:1, 3-16:1) + H2O => pmet_r_3281 in the lipid particle. TAG lipase (1-16:0, 2-18:1, 3-16:1), lipid particle (arm), encoded by LDH1 [YBR204C] or TGL4 [YKR089C] or TGL3 [YMR313C] or TGL5 [YOR081C].
- 2.2584e-05 prot_P38139 [cytoplasm] + pmet_r_3281 [lipid particle] => H+ [lipid particle] + palmitoleate [lipid particle] + diglyceride (1-16:0, 2-18:1) [lipid particle]. TAG lipase (1-16:0, 2-18:1, 3-16:1), lipid particle (No1), encoded by LDH1 [YBR204C].
- stearoyl-CoA [lipid particle] + diglyceride (1-16:0, 2-18:1) [lipid particle] + 0.00030193 prot_Q08650 [cytoplasm] => CoA [lipid particle] + triglyceride (1-16:0, 2-18:1, 3-18:0) [lipid particle]. diacylglycerol acyltransferase (1-16:0, 2-18:1, 3-18:0), lipid particle (No1), encoded by DGA1 [YOR245C].
- triglyceride (1-16:0, 2-18:1, 3-18:0) + H2O => pmet_r_3282 in the lipid particle. TAG lipase (1-16:0, 2-18:1, 3-18:0), lipid particle (arm), encoded by LDH1 [YBR204C] or TGL4 [YKR089C] or TGL3 [YMR313C] or TGL5 [YOR081C].
- 2.2584e-05 prot_P38139 [cytoplasm] + pmet_r_3282 [lipid particle] => H+ [lipid particle] + stearate [lipid particle] + diglyceride (1-16:0, 2-18:1) [lipid particle]. TAG lipase (1-16:0, 2-18:1, 3-18:0), lipid particle (No1), encoded by LDH1 [YBR204C].
- oleoyl-CoA [lipid particle] + diglyceride (1-16:0, 2-18:1) [lipid particle] + 0.00030193 prot_Q08650 [cytoplasm] => CoA [lipid particle] + triglyceride (1-16:0, 2-18:1, 3-18:1) [lipid particle]. diacylglycerol acyltransferase (1-16:0, 2-18:1, 3-18:1), lipid particle (No1), encoded by DGA1 [YOR245C].
- triglyceride (1-16:0, 2-18:1, 3-18:1) + H2O => pmet_r_3283 in the lipid particle. TAG lipase (1-16:0, 2-18:1, 3-18:1), lipid particle (arm), encoded by LDH1 [YBR204C] or TGL4 [YKR089C] or TGL3 [YMR313C] or TGL5 [YOR081C].
- 2.2584e-05 prot_P38139 [cytoplasm] + pmet_r_3283 [lipid particle] => H+ [lipid particle] + oleate [lipid particle] + diglyceride (1-16:0, 2-18:1) [lipid particle]. TAG lipase (1-16:0, 2-18:1, 3-18:1), lipid particle (No1), encoded by LDH1 [YBR204C].
- diglyceride (1-16:0, 2-18:1) [lipid particle] + H2O [lipid particle] + 2.2584e-05 prot_P40308 [cytoplasm] => H+ [lipid particle] + oleate [lipid particle] + 1-monoglyceride (16:0) [lipid particle]. DAG lipase (1-16:0, 2-18:1), lipid particle (No1), encoded by TGL3 [YMR313C].
- 2.2584e-05 prot_P36165 [cytoplasm] + pmet_r_3283 [lipid particle] => H+ [lipid particle] + oleate [lipid particle] + diglyceride (1-16:0, 2-18:1) [lipid particle]. TAG lipase (1-16:0, 2-18:1, 3-18:1), lipid particle (No2), encoded by TGL4 [YKR089C].
- 2.2584e-05 prot_P40308 [cytoplasm] + pmet_r_3283 [lipid particle] => H+ [lipid particle] + oleate [lipid particle] + diglyceride (1-16:0, 2-18:1) [lipid particle]. TAG lipase (1-16:0, 2-18:1, 3-18:1), lipid particle (No3), encoded by TGL3 [YMR313C].
- 2.2584e-05 prot_Q12043 [cytoplasm] + pmet_r_3283 [lipid particle] => H+ [lipid particle] + oleate [lipid particle] + diglyceride (1-16:0, 2-18:1) [lipid particle]. TAG lipase (1-16:0, 2-18:1, 3-18:1), lipid particle (No4), encoded by TGL5 [YOR081C].
- 2.2584e-05 prot_P36165 [cytoplasm] + pmet_r_3282 [lipid particle] => H+ [lipid particle] + stearate [lipid particle] + diglyceride (1-16:0, 2-18:1) [lipid particle]. TAG lipase (1-16:0, 2-18:1, 3-18:0), lipid particle (No2), encoded by TGL4 [YKR089C].
- 2.2584e-05 prot_P40308 [cytoplasm] + pmet_r_3282 [lipid particle] => H+ [lipid particle] + stearate [lipid particle] + diglyceride (1-16:0, 2-18:1) [lipid particle]. TAG lipase (1-16:0, 2-18:1, 3-18:0), lipid particle (No3), encoded by TGL3 [YMR313C].
- 2.2584e-05 prot_Q12043 [cytoplasm] + pmet_r_3282 [lipid particle] => H+ [lipid particle] + stearate [lipid particle] + diglyceride (1-16:0, 2-18:1) [lipid particle]. TAG lipase (1-16:0, 2-18:1, 3-18:0), lipid particle (No4), encoded by TGL5 [YOR081C].
- 2.2584e-05 prot_P36165 [cytoplasm] + pmet_r_3281 [lipid particle] => H+ [lipid particle] + palmitoleate [lipid particle] + diglyceride (1-16:0, 2-18:1) [lipid particle]. TAG lipase (1-16:0, 2-18:1, 3-16:1), lipid particle (No2), encoded by TGL4 [YKR089C].
- 2.2584e-05 prot_P40308 [cytoplasm] + pmet_r_3281 [lipid particle] => H+ [lipid particle] + palmitoleate [lipid particle] + diglyceride (1-16:0, 2-18:1) [lipid particle]. TAG lipase (1-16:0, 2-18:1, 3-16:1), lipid particle (No3), encoded by TGL3 [YMR313C].
- 2.2584e-05 prot_Q12043 [cytoplasm] + pmet_r_3281 [lipid particle] => H+ [lipid particle] + palmitoleate [lipid particle] + diglyceride (1-16:0, 2-18:1) [lipid particle]. TAG lipase (1-16:0, 2-18:1, 3-16:1), lipid particle (No4), encoded by TGL5 [YOR081C].
- 2.2584e-05 prot_P36165 [cytoplasm] + pmet_r_3280 [lipid particle] => H+ [lipid particle] + palmitate [lipid particle] + diglyceride (1-16:0, 2-18:1) [lipid particle]. TAG lipase (1-16:0, 2-18:1, 3-16:0), lipid particle (No2), encoded by TGL4 [YKR089C].
- 2.2584e-05 prot_P40308 [cytoplasm] + pmet_r_3280 [lipid particle] => H+ [lipid particle] + palmitate [lipid particle] + diglyceride (1-16:0, 2-18:1) [lipid particle]. TAG lipase (1-16:0, 2-18:1, 3-16:0), lipid particle (No3), encoded by TGL3 [YMR313C].
- 2.2584e-05 prot_Q12043 [cytoplasm] + pmet_r_3280 [lipid particle] => H+ [lipid particle] + palmitate [lipid particle] + diglyceride (1-16:0, 2-18:1) [lipid particle]. TAG lipase (1-16:0, 2-18:1, 3-16:0), lipid particle (No4), encoded by TGL5 [YOR081C].
- palmitoyl-CoA [lipid particle] + diglyceride (1-16:1, 2-16:1) [lipid particle] + 0.00030193 prot_Q08650 [cytoplasm] => CoA [lipid particle] + triglyceride (1-16:1, 2-16:1, 3-16:0) [lipid particle]. diacylglycerol acyltransferase (1-16:1, 2-16:1, 3-16:0), lipid particle (No1), encoded by DGA1 [YOR245C].
- triglyceride (1-16:1, 2-16:1, 3-16:0) + H2O => pmet_r_3268 in the lipid particle. TAG lipase (1-16:1, 2-16:1, 3-16:0), lipid particle (arm), encoded by LDH1 [YBR204C] or TGL4 [YKR089C] or TGL3 [YMR313C] or TGL5 [YOR081C].
- 2.2584e-05 prot_P38139 [cytoplasm] + pmet_r_3268 [lipid particle] => H+ [lipid particle] + palmitate [lipid particle] + diglyceride (1-16:1, 2-16:1) [lipid particle]. TAG lipase (1-16:1, 2-16:1, 3-16:0), lipid particle (No1), encoded by LDH1 [YBR204C].
- palmitoleoyl-CoA(4-) [lipid particle] + diglyceride (1-16:1, 2-16:1) [lipid particle] + 0.00030193 prot_Q08650 [cytoplasm] => CoA [lipid particle] + triglyceride (1-16:1, 2-16:1, 3-16:1) [lipid particle]. diacylglycerol acyltransferase (1-16:1, 2-16:1, 3-16:1), lipid particle (No1), encoded by DGA1 [YOR245C].
- triglyceride (1-16:1, 2-16:1, 3-16:1) + H2O => pmet_r_3269 in the lipid particle. TAG lipase (1-16:1, 2-16:1, 3-16:1), lipid particle (arm), encoded by LDH1 [YBR204C] or TGL4 [YKR089C] or TGL3 [YMR313C] or TGL5 [YOR081C].
- 2.2584e-05 prot_P38139 [cytoplasm] + pmet_r_3269 [lipid particle] => H+ [lipid particle] + palmitoleate [lipid particle] + diglyceride (1-16:1, 2-16:1) [lipid particle]. TAG lipase (1-16:1, 2-16:1, 3-16:1), lipid particle (No1), encoded by LDH1 [YBR204C].
- stearoyl-CoA [lipid particle] + diglyceride (1-16:1, 2-16:1) [lipid particle] + 0.00030193 prot_Q08650 [cytoplasm] => CoA [lipid particle] + triglyceride (1-16:1, 2-16:1, 3-18:0) [lipid particle]. diacylglycerol acyltransferase (1-16:1, 2-16:1, 3-18:0), lipid particle (No1), encoded by DGA1 [YOR245C].
- triglyceride (1-16:1, 2-16:1, 3-18:0) + H2O => pmet_r_3270 in the lipid particle. TAG lipase (1-16:1, 2-16:1, 3-18:0), lipid particle (arm), encoded by LDH1 [YBR204C] or TGL4 [YKR089C] or TGL3 [YMR313C] or TGL5 [YOR081C].
- 2.2584e-05 prot_P38139 [cytoplasm] + pmet_r_3270 [lipid particle] => H+ [lipid particle] + stearate [lipid particle] + diglyceride (1-16:1, 2-16:1) [lipid particle]. TAG lipase (1-16:1, 2-16:1, 3-18:0), lipid particle (No1), encoded by LDH1 [YBR204C].
- oleoyl-CoA [lipid particle] + diglyceride (1-16:1, 2-16:1) [lipid particle] + 0.00030193 prot_Q08650 [cytoplasm] => CoA [lipid particle] + triglyceride (1-16:1, 2-16:1, 3-18:1) [lipid particle]. diacylglycerol acyltransferase (1-16:1, 2-16:1, 3-18:1), lipid particle (No1), encoded by DGA1 [YOR245C].
- triglyceride (1-16:1, 2-16:1, 3-18:1) + H2O => pmet_r_3271 in the lipid particle. TAG lipase (1-16:1, 2-16:1, 3-18:1), lipid particle (arm), encoded by LDH1 [YBR204C] or TGL4 [YKR089C] or TGL3 [YMR313C] or TGL5 [YOR081C].
- 2.2584e-05 prot_P38139 [cytoplasm] + pmet_r_3271 [lipid particle] => H+ [lipid particle] + oleate [lipid particle] + diglyceride (1-16:1, 2-16:1) [lipid particle]. TAG lipase (1-16:1, 2-16:1, 3-18:1), lipid particle (No1), encoded by LDH1 [YBR204C].
- diglyceride (1-16:1, 2-16:1) + H2O => pmet_r_3297 in the lipid particle. DAG lipase (1-16:1, 2-16:1), lipid particle (arm), encoded by ATG15 [YCR068W] or TGL3 [YMR313C].
- 2.2584e-05 prot_P25641 [cytoplasm] + pmet_r_3297 [lipid particle] => H+ [lipid particle] + palmitoleate [lipid particle] + 1-monoglyceride (16:1) [lipid particle]. DAG lipase (1-16:1, 2-16:1), lipid particle (No1), encoded by ATG15 [YCR068W].
- H2O [lipid particle] + 1-monoglyceride (16:1) [lipid particle] + 0.00024582 prot_P28321 [cytoplasm] => H+ [lipid particle] + palmitoleate [lipid particle] + glycerol [lipid particle]. MAG lipase (1-16:1), lipid particle (No1), encoded by YJU3 [YKL094W].
- 2.2584e-05 prot_P40308 [cytoplasm] + pmet_r_3297 [lipid particle] => H+ [lipid particle] + palmitoleate [lipid particle] + 1-monoglyceride (16:1) [lipid particle]. DAG lipase (1-16:1, 2-16:1), lipid particle (No2), encoded by TGL3 [YMR313C].
- 2.2584e-05 prot_P36165 [cytoplasm] + pmet_r_3271 [lipid particle] => H+ [lipid particle] + oleate [lipid particle] + diglyceride (1-16:1, 2-16:1) [lipid particle]. TAG lipase (1-16:1, 2-16:1, 3-18:1), lipid particle (No2), encoded by TGL4 [YKR089C].
- 2.2584e-05 prot_P40308 [cytoplasm] + pmet_r_3271 [lipid particle] => H+ [lipid particle] + oleate [lipid particle] + diglyceride (1-16:1, 2-16:1) [lipid particle]. TAG lipase (1-16:1, 2-16:1, 3-18:1), lipid particle (No3), encoded by TGL3 [YMR313C].
- 2.2584e-05 prot_Q12043 [cytoplasm] + pmet_r_3271 [lipid particle] => H+ [lipid particle] + oleate [lipid particle] + diglyceride (1-16:1, 2-16:1) [lipid particle]. TAG lipase (1-16:1, 2-16:1, 3-18:1), lipid particle (No4), encoded by TGL5 [YOR081C].
- 2.2584e-05 prot_P36165 [cytoplasm] + pmet_r_3270 [lipid particle] => H+ [lipid particle] + stearate [lipid particle] + diglyceride (1-16:1, 2-16:1) [lipid particle]. TAG lipase (1-16:1, 2-16:1, 3-18:0), lipid particle (No2), encoded by TGL4 [YKR089C].
- 2.2584e-05 prot_P40308 [cytoplasm] + pmet_r_3270 [lipid particle] => H+ [lipid particle] + stearate [lipid particle] + diglyceride (1-16:1, 2-16:1) [lipid particle]. TAG lipase (1-16:1, 2-16:1, 3-18:0), lipid particle (No3), encoded by TGL3 [YMR313C].
- 2.2584e-05 prot_Q12043 [cytoplasm] + pmet_r_3270 [lipid particle] => H+ [lipid particle] + stearate [lipid particle] + diglyceride (1-16:1, 2-16:1) [lipid particle]. TAG lipase (1-16:1, 2-16:1, 3-18:0), lipid particle (No4), encoded by TGL5 [YOR081C].
- 2.2584e-05 prot_P36165 [cytoplasm] + pmet_r_3269 [lipid particle] => H+ [lipid particle] + palmitoleate [lipid particle] + diglyceride (1-16:1, 2-16:1) [lipid particle]. TAG lipase (1-16:1, 2-16:1, 3-16:1), lipid particle (No2), encoded by TGL4 [YKR089C].
- 2.2584e-05 prot_P40308 [cytoplasm] + pmet_r_3269 [lipid particle] => H+ [lipid particle] + palmitoleate [lipid particle] + diglyceride (1-16:1, 2-16:1) [lipid particle]. TAG lipase (1-16:1, 2-16:1, 3-16:1), lipid particle (No3), encoded by TGL3 [YMR313C].
- 2.2584e-05 prot_Q12043 [cytoplasm] + pmet_r_3269 [lipid particle] => H+ [lipid particle] + palmitoleate [lipid particle] + diglyceride (1-16:1, 2-16:1) [lipid particle]. TAG lipase (1-16:1, 2-16:1, 3-16:1), lipid particle (No4), encoded by TGL5 [YOR081C].
- 2.2584e-05 prot_P36165 [cytoplasm] + pmet_r_3268 [lipid particle] => H+ [lipid particle] + palmitate [lipid particle] + diglyceride (1-16:1, 2-16:1) [lipid particle]. TAG lipase (1-16:1, 2-16:1, 3-16:0), lipid particle (No2), encoded by TGL4 [YKR089C].

Subsystem: Glycerolipid metabolism